Phenylpropanoid biosynthesis in Rickettsia japonica
Subsystem of 35790.36 (emmamglass/Bacterial_Pathogens_GENRE_Database), a genome-scale metabolic model of Rickettsia japonica. It holds 3 reactions and 2 genes.
The model file names no subsystems; reactions are grouped by the subsystem or pathway that their identifiers have in BiGG, VMH, KEGG or MetaCyc, so a group may be only a fragment of its pathway.
The model names genes by KEGG entries, such as rja:RJP_0811. These are probably homologs, not this organism's own genes.

1. Beta-D-Glucosyl-2-Coumarinate Glucohydrolase (rxn33569_c), EC 3.2.1.21
   beta-D-Glucosyl-2-coumarinate + H2O <=> beta-D-Glucose + 2-Coumarinate  (cytosol)
   Genes: rja:RJP_0811

2. phenylacrylic acid decarboxylase (rxn02118_c), EC 4.1.1.-
   4-Coumarate + H+ => 4-Vinylphenol + CO2  (cytosol)
   Genes: rhe:Rh054_04400

3. rxn02415 (rxn02415_c), EC 4.1.1.-
   Caffeate + H+ => 3,4-Dihydroxystyrene + CO2  (cytosol)
   Genes: rhe:Rh054_04400